Opt208964_1_SEED_model (binfalse/BiVeS-SBML): Glycerolipid metabolism
Organism: an organism or community that the file does not name
3 reactions and 10 genes.
The model file names no subsystems; reactions are grouped by the subsystem or pathway that their identifiers have in BiGG, VMH, KEGG or MetaCyc, so a group may be only a fragment of its pathway.

1. Glycerol:NAD+ oxidoreductase, EC 1.1.1.1
   NAD + Glycerol <=> H+ + NADH + D-Glyceraldehyde  (cytosol)
   Genes: 0000000.0.peg.1991

2. D-Glyceraldehyde:NAD+ oxidoreductase, EC 1.2.1.3
   H2O + NAD + D-Glyceraldehyde <=> 2 H+ + NADH + Glycerate  (cytosol)
   Genes: 0000000.0.peg.1984 or 0000000.0.peg.220 or 0000000.0.peg.367 or 0000000.0.peg.4021 or 0000000.0.peg.4188 or 0000000.0.peg.5309

3. ATP:glycerol 3-phosphotransferase, EC 2.7.1.30
   ATP + Glycerol <=> Glycerol-3-phosphate + ADP  (cytosol)
   Genes: 0000000.0.peg.1488 or 0000000.0.peg.3579 or 0000000.0.peg.3582

Genes: 0000000.0.peg.1991, 0000000.0.peg.1984, 0000000.0.peg.220, 0000000.0.peg.367, 0000000.0.peg.4021, 0000000.0.peg.4188, 0000000.0.peg.5309, 0000000.0.peg.1488, 0000000.0.peg.3579, 0000000.0.peg.3582